One subsystem of bin27.mdl (vicru93/Community-scale-metabolic-modelling-in-AD), a genome-scale metabolic model of an organism or community that the file does not name: 6 reactions and 4 genes.
The model file names no subsystems; reactions are grouped by the subsystem or pathway that their identifiers have in BiGG, VMH, KEGG or MetaCyc, so a group may be only a fragment of its pathway.

reaction | equation | compartment | EC | gene rule | PMID
murein D,D-endopeptidase (murein4px4p) (periplasm) | H2O + two disacharide linked murein units, tetrapeptide corsslinked tetrapeptide (A2pm->D-ala) (middle of chain) <-> two linked disacharide tetrapeptide murein units (uncrosslinked, middle of chain) | cytosol | - | bin27.fa_assembly.RAST.CDS.819_mRNA and bin27.fa_assembly.RAST.CDS.819 | -
N-Acetyl-D-glucosamine(anhydrous)N-Acetylmuramyl-tripeptide amidase | H2O + N-Acetyl-D-glucosamine(anhydrous)N-Acetylmuramyl-tripeptide <-> L-alanine-D-glutamate-meso-2,6-diaminoheptanedioate + N-Acetyl-D-glucosamine(anhydrous)N-Acetylmuramic acid | cytosol | - | bin27.fa_assembly.RAST.CDS.175 and bin27.fa_assembly.RAST.CDS.175_mRNA | -
anhydrous-N-Acetylmuramyl-tripeptide amidase | H2O + 1,6-anhydrous-N-Acetylmuramyl-tripeptide <-> L-alanine-D-glutamate-meso-2,6-diaminoheptanedioate + 1,6-anhydrous-N-Acetylmuramate | cytosol | - | bin27.fa_assembly.RAST.CDS.175 and bin27.fa_assembly.RAST.CDS.175_mRNA | -
anhydrous-N-Acetylmuramyl-tetrapeptide amidase | H2O + 1,6-anhydrous-N-Acetylmuramyl-tetrapeptide <-> L-alanine-D-glutamate-meso-2,6-diaminoheptanedioate-D-alanine + 1,6-anhydrous-N-Acetylmuramate | cytosol | - | bin27.fa_assembly.RAST.CDS.175 and bin27.fa_assembly.RAST.CDS.175_mRNA | -
N-Acetyl-D-glucosamine(anhydrous)N-Acetylmuramyl-tetrapeptide amidase | H2O + N-Acetyl-D-glucosamine(anhydrous)N-Acetylmuramyl-tetrapeptide <-> L-alanine-D-glutamate-meso-2,6-diaminoheptanedioate-D-alanine + N-Acetyl-D-glucosamine(anhydrous)N-Acetylmuramic acid | cytosol | - | bin27.fa_assembly.RAST.CDS.175 and bin27.fa_assembly.RAST.CDS.175_mRNA | -
murein D,D-endopeptidase (murein4px4px4p) (periplasm) | H2O + three disacharide linked murein units (tetrapeptide crosslinked tetrapeptide (A2pm->D-ala) & tetrapeptide corsslinked tetrapeptide (A2pm->D-ala)) (middle of chain) <-> three disacharide linked murein units (tetrapeptide crosslinked tetrapeptide (A2pm->D-ala), one uncrosslinked tetrapaptide) (middle of chain) | cytosol | - | bin27.fa_assembly.RAST.CDS.819_mRNA and bin27.fa_assembly.RAST.CDS.819 | -

Subsystem: Murein Recycling